AP022324 (sDiegoMart/coralme): Nucleotide Salvage Pathway
Organism: an organism or community that the file does not name
68 reactions and 42 genes.
The model file names no subsystems; reactions are grouped by the subsystem or pathway that their identifiers have in BiGG, VMH, KEGG or MetaCyc, so a group may be only a fragment of its pathway.

1. AMP nucleosidase, EC 3.2.2.4
   H2O + AMP → Adenine + Alpha-D-Ribose 5-phosphate  (cytosol)
   Genes: G_PA14_12490 [PPTS312_49210]

2. Adenine phosphoribosyltransferase, EC 2.4.2.7, 2.4.2.8
   Adenine + 5-Phospho-alpha-D-ribose 1-diphosphate → AMP + Diphosphate  (cytosol)
   Genes: G_PA14_44500 [PPTS312_39400]

3. Purine-nucleoside phosphorylase (Adenosine), EC 2.4.2.1
   Phosphate + Adenosine ⇌ Adenine + Alpha-D-Ribose 1-phosphate  (cytosol)
   Genes: G_PA14_44140 [PPTS312_39230]

4. Pyrimidine-nucleoside phosphorylase (uracil), EC 2.4.2.2, 2.4.2.3
   Phosphate + Uridine ⇌ Uracil + Alpha-D-Ribose 1-phosphate  (cytosol)
   Genes: G_PA14_44140 [PPTS312_39230]

5. Deoxyuridine phosphorylase, EC 2.4.2.4, 2.4.2.2, 2.4.2.3, 2.4.2.1
   Phosphate + Deoxyuridine ⇌ 2-Deoxy-D-ribose 1-phosphate + Uracil  (cytosol)
   Genes: G_PA14_44140 [PPTS312_39230]

6. Uracil phosphoribosyltransferase, EC 2.4.2.9
   5-Phospho-alpha-D-ribose 1-diphosphate + Uracil → Diphosphate + UMP  (cytosol)
   Genes: G_PA14_61470 [PPTS312_12660] or G_PA14_05270 [PPTS312_00990]

7. 5'-nucleotidase (UMP), EC 3.1.3.5
   H2O + UMP → Phosphate + Uridine  (cytosol)
   Genes: G_PA14_17450 [PPTS312_16550]

8. UMP kinase, EC 2.7.4.14, 2.7.4.22, 2.7.4.4
   ATP + UMP ⇌ ADP + UDP  (cytosol)
   Genes: G_PA14_17080 [PPTS312_16290]

9. Ap4A hydrolase, EC 3.6.1.41
   H2O + P1,P4-Bis(5'-adenosyl) tetraphosphate → 2 ADP + 2 H+  (cytosol)
   Genes: G_PA14_07700 [PPTS312_08910]

10. ATP amine hydrolysis (spontaneous), EC 3.5.4.18, 3.5.4.17
   ATP + H2O + H+ → Ammonium + ITP  (cytosol)
   Genes: G_PA_s0001 [PA_s0001]

11. Nucleoside triphosphate pyrophosphorylase (itp), EC 3.6.1.-, 3.6.1.8, 3.6.1.9, 3.6.1.66
   H2O + ITP → H+ + Diphosphate + IMP  (cytosol)
   Genes: G_PA14_05050 [PPTS312_01990]

12. 5'-nucleotidase (IMP), EC 3.1.3.5, 3.1.3.99
   H2O + IMP → Phosphate + Inosine  (cytosol)
   Genes: G_PA14_17450 [PPTS312_16550]

13. Inosine hydrolase, EC 3.2.2.1, 3.2.2.2, 3.2.2.8
   H2O + Inosine → Hypoxanthine + D-Ribose  (cytosol)
   Genes: G_PA14_01760 [PPTS312_35700]

14. Hypoxanthine dehydrogenase, EC 1.17.1.4
   H2O + NAD+ + Hypoxanthine → H+ + NADH + Xanthine  (cytosol)
   Genes: G_PA14_44740 [PPTS312_39540] and G_PA14_44710 [PPTS312_39530] and G_PA14_44760 [PPTS312_39550]

15. Xanthine dehydrogenase, EC 1.17.1.4
   H2O + NAD+ + Xanthine → H+ + NADH + Urate  (cytosol)
   Genes: G_PA14_44740 [PPTS312_39540] and G_PA14_44710 [PPTS312_39530] and G_PA14_44760 [PPTS312_39550]

16. Xanthine phosphoribosyltransferase, EC 2.4.2.22, 2.4.2.8
   5-Phospho-alpha-D-ribose 1-diphosphate + Xanthine → Diphosphate + Xanthosine 5'-phosphate  (cytosol)
   Genes: G_PA14_61460 [PPTS312_12670] or G_PA14_69940 [PPTS312_03710]

17. 5'-nucleotidase (XMP), EC 3.1.3.5
   H2O + Xanthosine 5'-phosphate → Phosphate + Xanthosine  (cytosol)
   Genes: G_PA14_17450 [PPTS312_16550]

18. Xanthosine hydrolase, EC 3.2.2.1
   H2O + Xanthosine → D-Ribose + Xanthine  (cytosol)
   Genes: G_PA14_01760 [PPTS312_35700]

19. Hypoxanthine phosphoribosyltransferase (Hypoxanthine), EC 2.4.2.8
   5-Phospho-alpha-D-ribose 1-diphosphate + Hypoxanthine → Diphosphate + IMP  (cytosol)
   Genes: G_PA14_61460 [PPTS312_12670]

20. Carbamate deaminase, EC 4.2.1.104, 3.5.1.110
   2 H+ + Carbamate → Ammonium + CO2  (cytosol)
   Genes: G_PA_s0001 [PA_s0001]

21. Cytidylate kinase (CMP), EC 2.7.4.14, 2.7.4.25
   ATP + CMP ⇌ ADP + CDP  (cytosol)
   Genes: G_PA14_23320 [PPTS312_18050]

22. Nucleoside-diphosphate kinase (ATP:CDP), EC 2.7.4.6
   ATP + CDP ⇌ ADP + CTP  (cytosol)
   Genes: G_PA14_14820 [PPTS312_13670]

23. Nucleoside triphosphate pyrophosphorylase (ctp), EC 3.6.1.65, 3.6.1.8, 3.6.1.9
   H2O + CTP → H+ + Diphosphate + CMP  (cytosol)
   Genes: G_PA14_52160 [PPTS312_16900]

24. Ribonucleoside-diphosphate reductase (CDP), EC 1.17.4.1
   Reduced thioredoxin + CDP → H2O + Oxidized thioredoxin + DCDP  (cytosol)
   Genes: G_PA14_49470 [PPTS312_42940] and G_PA14_49460 [PPTS312_42930] and G_PA14_69200 [PPTS312_03220]

25. Cytidylate kinase (dCMP), EC 2.7.4.13, 2.7.4.14, 2.7.4.25
   ATP + DCMP ⇌ ADP + DCDP  (cytosol)
   Genes: G_PA14_23320 [PPTS312_18050]

26. Nucleoside-diphosphate kinase (ATP:dCDP), EC 2.7.4.6
   ATP + DCDP ⇌ ADP + DCTP  (cytosol)
   Genes: G_PA14_14820 [PPTS312_13670]

27. DCTP deaminase, EC 3.5.4.13, 3.6.1.23
   H2O + H+ + DCTP → Ammonium + DUTP  (cytosol)
   Genes: G_PA14_19090 [PPTS312_43610]

28. DUTP diphosphatase, EC 3.6.1.-, 3.6.1.23, 3.6.1.9
   H2O + DUTP → H+ + Diphosphate + DUMP  (cytosol)
   Genes: G_PA14_70260 [PPTS312_03930]

29. 5'-nucleotidase (dUMP), EC 3.1.3.5, 3.1.3.89
   H2O + DUMP → Phosphate + Deoxyuridine  (cytosol)
   Genes: G_PA14_17450 [PPTS312_16550]

30. Thymidylate synthase, EC 2.1.1.45
   DUMP + 5,10-Methylenetetrahydrofolate → 7,8-Dihydrofolate + DTMP  (cytosol)
   Genes: G_PA14_04480 [PA14_04480]

31. DTMP kinase, EC 2.7.4.12, 2.7.4.13, 2.7.4.9
   ATP + DTMP ⇌ ADP + DTDP  (cytosol)
   Genes: G_PA14_25740 [PPTS312_19450]

32. Nucleoside-diphosphate kinase (ATP:dTDP), EC 2.7.4.6
   ATP + DTDP ⇌ ADP + DTTP  (cytosol)
   Genes: G_PA14_14820 [PPTS312_13670]

33. 5'-nucleotidase (dTMP), EC 3.1.3.35, 3.1.3.5, 3.1.3.89
   H2O + DTMP → Phosphate + Thymidine  (cytosol)
   Genes: G_PA14_17450 [PPTS312_16550]

34. Nucleoside-diphosphate kinase (ATP:dUDP), EC 2.7.4.6
   ATP + DUDP ⇌ ADP + DUTP  (cytosol)
   Genes: G_PA14_14820 [PPTS312_13670]

35. Deoxyadenylate kinase, EC 2.7.4.11, 2.7.4.13, 2.7.4.3
   ATP + DAMP ⇌ ADP + DADP  (cytosol)
   Genes: G_PA14_16700 [PPTS312_15860]

36. Nucleoside-diphosphate kinase (ATP:dADP), EC 2.7.4.6
   ATP + DADP ⇌ ADP + DATP  (cytosol)
   Genes: G_PA14_14820 [PPTS312_13670]

37. Diguanylate cyclase, EC 2.7.7.65
   2 GTP → 2 Diphosphate + Cyclic diguanosine monophosphate  (cytosol)
   Genes: G_PA14_16500 [PPTS312_15730] or G_PA14_42220 [PPTS312_33740] or G_PA14_49890 [PPTS312_47660]

38. GTP amine hydrolysis (spontaneous)
   H2O + H+ + GTP → Ammonium + XTP  (cytosol)
   Genes: G_PA_s0001 [PA_s0001]

39. Nucleoside triphosphate pyrophosphorylase (xtp), EC 3.6.1.-, 3.6.1.66
   H2O + XTP → H+ + Diphosphate + Xanthosine 5'-phosphate  (cytosol)
   Genes: G_PA14_05050 [PPTS312_01990]

40. Guanylate cyclase, EC 4.6.1.1, 4.6.1.2, 2.7.7.65
   GTP → Diphosphate + 3',5'-Cyclic GMP  (cytosol)
   Genes: G_PA14_42220 [PPTS312_33740] or G_PA14_16500 [PPTS312_15730] or G_PA14_49890 [PPTS312_47660]

41. 3',5'-cyclic-nucleotide phosphodiesterase, EC 3.1.4.35, 3.1.4.17
   H2O + 3',5'-Cyclic GMP → H+ + GMP  (cytosol)
   Genes: G_PA14_53140 [PPTS312_17950] or G_PA14_14530 [PPTS312_28430] or G_PA14_56790 [PPTS312_45720]

42. Guanylate kinase (GMP:ATP), EC 2.7.4.8
   ATP + GMP ⇌ ADP + GDP  (cytosol)
   Genes: G_PA14_70440 [PPTS312_04000]

43. 5'-nucleotidase (GMP), EC 3.1.3.5
   H2O + GMP → Phosphate + Guanosine  (cytosol)
   Genes: G_PA14_17450 [PPTS312_16550]

44. Guanine deaminase, EC 3.5.4.3
   H2O + H+ + Guanine → Ammonium + Xanthine  (cytosol)
   Genes: G_PA14_44770 [PPTS312_39560]

45. Guanine phosphoribosyltransferase, EC 2.4.2.22, 2.4.2.7, 2.4.2.8
   5-Phospho-alpha-D-ribose 1-diphosphate + Guanine → Diphosphate + GMP  (cytosol)
   Genes: G_PA14_61460 [PPTS312_12670]

46. Linear diguanylate phosphodiesterase
   H2O + 5-Phosphoguanylyl(3->5)guanosine → H+ + 2 GMP  (cytosol)
   Genes: G_PA14_60870 [PPTS312_11570]

47. Nucleoside-diphosphate kinase (ATP:GDP), EC 2.7.4.6
   ATP + GDP ⇌ ADP + GTP  (cytosol)
   Genes: G_PA14_14820 [PPTS312_13670]

48. Nucleoside-diphosphate kinase (ATP:UDP), EC 2.7.4.6
   ATP + UDP ⇌ ADP + UTP  (cytosol)
   Genes: G_PA14_14820 [PPTS312_13670]

49. Nucleoside triphosphate pyrophosphorylase (utp), EC 3.6.1.8, 3.6.1.9
   H2O + UTP → H+ + Diphosphate + UMP  (cytosol)
   Genes: G_PA14_52160 [PPTS312_16900] or G_PA14_58110 [PPTS312_14200]

50. Nicotinate-nucleotide adenylyltransferase, EC 2.7.7.1, 2.7.7.18
   ATP + H+ + Nicotinate D-ribonucleotide ⇌ Diphosphate + Deamino-NAD+  (cytosol)
   Genes: G_PA14_12020 [PPTS312_49510]

51. 5'-nucleotidase (dCMP), EC 3.1.3.5, 3.1.3.89
   H2O + DCMP → Phosphate + Deoxycytidine  (cytosol)
   Genes: G_PA14_17450 [PPTS312_16550]

52. 5'-nucleotidase (CMP), EC 3.1.3.5, 3.1.3.91
   H2O + CMP → Phosphate + Cytidine  (cytosol)
   Genes: G_PA14_17450 [PPTS312_16550]

53. 5'-nucleotidase (dAMP), EC 3.1.3.5, 3.1.3.89
   H2O + DAMP → Phosphate + Deoxyadenosine  (cytosol)
   Genes: G_PA14_17450 [PPTS312_16550]

54. Deoxyadenosine deaminase, EC 3.5.4.4
   H2O + H+ + Deoxyadenosine → Ammonium + Deoxyinosine  (cytosol)
   Genes: G_PA14_01830 [PPTS312_10840]

55. 5'-nucleotidase (AMP), EC 3.1.3.5
   H2O + AMP → Phosphate + Adenosine  (cytosol)
   Genes: G_PA14_17450 [PPTS312_16550]

56. Adenosine deaminase, EC 3.5.4.4
   H2O + H+ + Adenosine → Ammonium + Inosine  (cytosol)
   Genes: G_PA14_01830 [PPTS312_10840]

57. Nucleoside triphosphate pyrophosphorylase (atp), EC 3.6.1.8, 3.6.1.9
   ATP + H2O → H+ + AMP + Diphosphate  (cytosol)
   Genes: G_PA14_52160 [PPTS312_16900]

58. Peroxyaminoacrylate reductase
   NADH + Peroxyaminoacrylate → H2O + NAD+ + 3-Aminoacrylate  (cytosol)
   Genes: G_PA14_70480 [PPTS312_04070]

59. 3-aminoacrylate hydrolase, EC 3.5.1.-
   H2O + H+ + 3-Aminoacrylate → Ammonium + Malonate semialdehyde  (cytosol)
   Genes: G_PA14_24610 [PPTS312_21670]

60. Ribonucleoside-diphosphate reductase (ADP), EC 1.17.4.1
   ADP + Reduced thioredoxin → H2O + DADP + Oxidized thioredoxin  (cytosol)
   Genes: G_PA14_49470 [PPTS312_42940] and G_PA14_49460 [PPTS312_42930] and G_PA14_69200 [PPTS312_03220]

61. Ribonucleoside-diphosphate reductase (GDP), EC 1.17.4.1
   GDP + Reduced thioredoxin → H2O + DGDP + Oxidized thioredoxin  (cytosol)
   Genes: G_PA14_49470 [PPTS312_42940] and G_PA14_49460 [PPTS312_42930] and G_PA14_69200 [PPTS312_03220]

62. Deoxyguanylate kinase (dGMP:ATP), EC 2.7.4.12, 2.7.4.13, 2.7.4.8
   ATP + DGMP ⇌ ADP + DGDP  (cytosol)
   Genes: G_PA14_70440 [PPTS312_04000]

63. Nucleoside-diphosphate kinase (ATP:dGDP), EC 2.7.4.6
   ATP + DGDP ⇌ ADP + DGTP  (cytosol)
   Genes: G_PA14_14820 [PPTS312_13670]

64. Nucleoside triphosphate tripolyhydrolase, EC 3.1.5.1
   H2O + DGTP → Inorganic triphosphate + Deoxyguanosine  (cytosol)
   Genes: G_PA14_24730 [PPTS312_20540]

65. Nucleoside triphosphate pyrophosphorylase (dgtp), EC 3.6.1.-, 3.6.1.19, 3.6.1.9, 3.6.1.8
   H2O + DGTP → H+ + Diphosphate + DGMP  (cytosol)
   Genes: G_PA14_52160 [PPTS312_16900]

66. 5'-nucleotidase (dGMP), EC 3.1.3.5, 3.1.3.89
   H2O + DGMP → Phosphate + Deoxyguanosine  (cytosol)
   Genes: G_PA14_17450 [PPTS312_16550]

67. Ribonucleoside-diphosphate reductase (UDP), EC 1.17.4.1
   UDP + Reduced thioredoxin → H2O + Oxidized thioredoxin + DUDP  (cytosol)
   Genes: G_PA14_49470 [PPTS312_42940] and G_PA14_49460 [PPTS312_42930] and G_PA14_69200 [PPTS312_03220]

68. Nucleoside triphosphate pyrophosphorylase (gtp), EC 3.6.1.-, 3.6.1.8, 3.6.1.9
   H2O + GTP → H+ + Diphosphate + GMP  (cytosol)
   Genes: G_PA14_52160 [PPTS312_16900]

Genes: G_PA14_24610, G_PA14_01830, G_PA14_44500, G_PA14_12490, G_PA14_07700, G_PA_s0001, G_PA14_23320, G_PA14_16700, G_PA14_19090, G_PA14_70440, G_PA14_16500, G_PA14_42220, G_PA14_49890, G_PA14_25740, G_PA14_44140, G_PA14_70260, G_PA14_44770, G_PA14_61460, G_PA14_44740, G_PA14_44710, G_PA14_44760, G_PA14_01760, G_PA14_60870, G_PA14_14820, G_PA14_12020, G_PA14_17450, G_PA14_05050, G_PA14_52160, G_PA14_24730, G_PA14_53140, G_PA14_14530, G_PA14_56790, G_PA14_70480, G_PA14_49470, G_PA14_49460, G_PA14_69200, G_PA14_04480, G_PA14_17080, G_PA14_69940, G_PA14_61470, G_PA14_05270, G_PA14_58110